Pyruvate metabolism in an organism or community that the file does not name
Subsystem of SRR9220259.asm1 (Gibbons-Lab/2021_microbiome_course_data), a genome-scale metabolic model of an organism or community that the file does not name. It holds 20 reactions and 42 genes.
The model file names no subsystems; reactions are grouped by the subsystem or pathway that their identifiers have in BiGG, VMH, KEGG or MetaCyc, so a group may be only a fragment of its pathway.

1. AADb
   Acetate + ATP <=> Acetyl-adenylate + Diphosphate  (cytosol)
   Genes: k141_35_135

2. AADa
   Acetyl-adenylate + CoA <=> Acetyl-CoA + AMP  (cytosol)
   Genes: k141_35_135

3. Acetaldehyde dehydrogenase (acetylating) (ACALD), EC 1.2.1.10
   Acetaldehyde + CoA + NAD+ <=> Acetyl-CoA + H+ + NADH  (cytosol)
   Genes: k141_13_48 or k141_197_10 or k141_254_43 or k141_91_23

4. Phosphotransacetylase (PTAr), EC 2.3.1.8
   Acetyl-CoA + Phosphate <=> Acetyl phosphate + CoA  (cytosol)
   Genes: k141_254_46 or k141_96_110 or k141_99_4

5. Acetate kinase (ACKr), EC 2.7.2.1, 2.7.2.15
   Acetate + ATP <=> Acetyl phosphate + ADP  (cytosol)
   Genes: k141_202_77 or k141_80_20 or k141_96_109

6. Succinyl-CoA:acetate CoA transferase (SUCOAACTr), EC 2.8.3.18
   Acetate + Succinyl-CoA <=> Acetyl-CoA + Succinate  (cytosol)
   Genes: k141_75_4

7. 2-alpha-Hydroxyethylthiamine diphosphate lipoamide (ACLS_d)
   Hydroxy ethyl Thiamin diphosphate + Lipoamide <=> S-Acetyldihydrolipoamide + Thiamine diphosphate  (cytosol)
   Genes: k141_203_23

8. Acetyl-CoA synthetase (ACS), EC 6.2.1.1
   Acetate + ATP + CoA => Acetyl-CoA + AMP + Diphosphate  (cytosol)
   Genes: k141_35_135

9. Alcohol dehydrogenase (L-lactaldehyde) (ALCD22_L), EC 1.1.1.21, 1.1.1.6, 1.1.1.78
   L-Lactaldehyde + NAD+ <=> H+ + Methylglyoxal + NADH  (cytosol)
   Genes: k141_197_15 or k141_249_28

10. Aldose reductase (acetol) (ALR3)
   Acetol cytosol + H+ + NADPH => (S)-Propane-1,2-diol + NADP+  (cytosol)
   Genes: k141_13_48 or k141_91_24

11. (S)-Malate:(acceptor) oxidoreductase (DMALRED), EC 1.1.5.4
   FAD + L-Malate => FADH2 + Oxaloacetate  (cytosol)
   Genes: k141_96_20

12. Oxaloacetate decarboxylase (OAADC), EC 1.1.1.38, 1.1.1.40, 4.1.1.3
   H+ + Oxaloacetate => CO2 + Pyruvate  (cytosol)
   Genes: k141_202_76 or k141_99_4

13. D-lactate dehydrogenase (LDH_D), EC 1.1.1.28
   D-Lactate + NAD+ <=> H+ + NADH + Pyruvate  (cytosol)
   Genes: k141_185_4 or k141_41_9 or k141_45_46 or k141_63_18

14. Pyruvate formate lyase (PFL), EC 2.3.1.54
   CoA + Pyruvate => Acetyl-CoA + Formate  (cytosol)
   Genes: k141_232_60 or k141_36_6 or k141_7_56 or (k141_190_55 and k141_190_56) or (k141_190_55 and k141_7_56) or (k141_232_60 and k141_36_7) or (k141_36_6 and k141_36_7) or (k141_36_7 and k141_80_19) or (k141_7_56 and k141_7_57) or (k141_232_60 and k141_36_6 and k141_36_7)

15. Pyruvate flavodoxin oxidoreductase (PFOR), EC 1.2.7.-, 1.2.7.1
   CoA + Flavodoxin (oxidized) - obsolete + H+ + Pyruvate => Acetyl-CoA + CO2 + Flavodoxin (reduced) - obsolete  (cytosol)
   Genes: (k141_185_7 and k141_219_38) or (k141_185_7 and k141_75_30)

16. D-Lactaldehyde NAD+ oxidoreductase (glutathione-formylating) (LALDO)
   Reduced glutathione + D-Lactaldehyde + NAD+ <=> H+ + (R)-S-Lactoylglutathione + NADH  (cytosol)
   Genes: k141_197_15

17. L LACD (L_LACD)
   2 Ferricytochrome c C42H52FeN8O6S2 + L-Lactate => 2 Ferrocytochrome c C42H53FeN8O6S2 + Pyruvate  (cytosol)
   Genes: k141_256_58

18. Sodium transport out via ABC system (NAabcO), EC 3.6.3.15, 3.6.3.7
   ATP [cytosol] + H2O [cytosol] + Sodium [cytosol] => ADP [cytosol] + H+ [cytosol] + Sodium [extracellular space] + Phosphate [cytosol]
   Genes: k141_124_152

19. Alcohol dehydrogenase  reverse rxn  acetaldehyde   ethanol (ALCD2ir), EC 1.1.1.1, 1.1.1.71
   Acetaldehyde + H+ + NADH <=> Ethanol + NAD+  (cytosol)
   Genes: k141_111_22 or k141_192_11 or k141_197_15 or k141_208_5 or k141_221_10 or k141_232_24 or k141_57_22

20. Alcohol dehydrogenase (ethanol) (ALCD2x), EC 1.1.1.1, 1.1.1.71
   Ethanol + NAD+ <=> Acetaldehyde + H+ + NADH  (cytosol)
   Genes: k141_13_48 or k141_192_11 or k141_197_15 or k141_221_10 or k141_254_41